A KEGG organism pathway
Organism: Xanthomonas sp. SI (Prokaryotes > Bacteria > other Gammaproteobacteria > Xanthomonas)
Derived from the reference map by orthology, which does not show that the pathway is active here.
Only part of this genome's gene assignments is listed here. (part 1 of 2)

[Reaction sequence 1]
(1) beta-D-Glucose 6-phosphate <=> D-Glucono-1,5-lactone 6-phosphate. beta-D-Glucose 6-phosphate + NADP+ <=> D-Glucono-1,5-lactone 6-phosphate + NADPH + H+ (R02736, EC 1.1.1.363, 1.1.1.49). Catalysed by glucose-6-phosphate 1-dehydrogenase: HEP75_01994, HEP75_04135. Alternatively: beta-D-Glucose 6-phosphate + NAD+ <=> D-Glucono-1,5-lactone 6-phosphate + NADH + H+ (R10907, EC 1.1.1.363). Catalysed by glucose-6-phosphate 1-dehydrogenase: HEP75_01994, HEP75_04135.
(2) D-Glucono-1,5-lactone 6-phosphate <=> 6-Phospho-D-gluconate. D-Glucono-1,5-lactone 6-phosphate + H2O <=> 6-Phospho-D-gluconate (R02035, EC 3.1.1.31). Catalysed by 6-phosphogluconolactonase: HEP75_01992.
(3) 6-Phospho-D-gluconate <=> D-Ribulose 5-phosphate. 6-Phospho-D-gluconate + NADP+ <=> D-Ribulose 5-phosphate + CO2 + NADPH + H+ (R01528, EC 1.1.1.44). Catalysed by 6-phosphogluconate dehydrogenase: HEP75_03426. Alternatively: 6-Phospho-D-gluconate + NAD+ <=> D-Ribulose 5-phosphate + CO2 + NADH + H+ (R10221, EC 1.1.1.343). Catalysed by 6-phosphogluconate dehydrogenase: HEP75_03426.
(4) D-Ribulose 5-phosphate <=> D-Xylulose 5-phosphate (R01529, EC 5.1.3.1). Catalysed by ribulose-phosphate 3-epimerase: HEP75_03898.
(5) From the product of step 3: D-Ribulose 5-phosphate <=> D-Ribose 5-phosphate. D-Ribose 5-phosphate <=> D-Ribulose 5-phosphate (R01056, EC 5.3.1.6). Catalysed by ribose 5-phosphate isomerase A: rpiA (HEP75_00901); ribose 5-phosphate isomerase B: HEP75_00093.
(6) D-Ribose 5-phosphate + D-Xylulose 5-phosphate <=> Sedoheptulose 7-phosphate + D-Glyceraldehyde 3-phosphate. Sedoheptulose 7-phosphate + D-Glyceraldehyde 3-phosphate <=> D-Ribose 5-phosphate + D-Xylulose 5-phosphate (R01641, EC 2.2.1.1). Catalysed by transketolase: tktA (HEP75_00942).
(7) Sedoheptulose 7-phosphate + D-Glyceraldehyde 3-phosphate <=> D-Erythrose 4-phosphate + D-Fructose 6-phosphate (R08575, EC 2.2.1.2). Catalysed by transaldolase: HEP75_03347.
(8) D-Erythrose 4-phosphate + D-Xylulose 5-phosphate <=> D-Fructose 6-phosphate + D-Glyceraldehyde 3-phosphate. D-Fructose 6-phosphate + D-Glyceraldehyde 3-phosphate <=> D-Erythrose 4-phosphate + D-Xylulose 5-phosphate (R01067, EC 2.2.1.1). Catalysed by transketolase: tktA.
(9) D-Fructose 6-phosphate <=> alpha-D-Glucose 6-phosphate. alpha-D-Glucose 6-phosphate <=> D-Fructose 6-phosphate (R13199, EC 5.3.1.9). Catalysed by glucose-6-phosphate isomerase: HEP75_02175.
(10) alpha-D-Glucose 6-phosphate <=> beta-D-Glucose 6-phosphate (R02739, EC 5.1.3.15, 5.3.1.9). Catalysed by glucose-6-phosphate 1-epimerase: HEP75_00177; glucose-6-phosphate isomerase: HEP75_02175.

[Reaction sequence 2 (genes listed for only part of it)]
(1) Oxaloacetate + Propanoyl-CoA <=> 2-Methylcitrate. 2-Methylcitrate + CoA <=> Propanoyl-CoA + Oxaloacetate + H2O (R00931, EC 2.3.3.5). Catalysed by 2-methylcitrate synthase: HEP75_03119.
(2) 2-Methylcitrate <=> 2-Methyl-trans-aconitate. 2-Methylcitrate <=> 2-Methyl-trans-aconitate + H2O (R11263, EC 4.2.1.117). Catalysed by 2-methylcitrate dehydratase (2-methyl-trans-aconitate forming): HEP75_03118.
(3) 2-Methyl-trans-aconitate <=> (Z)-But-2-ene-1,2,3-tricarboxylate. Reaction R11264.
(4) (Z)-But-2-ene-1,2,3-tricarboxylate <=> (2S,3R)-3-Hydroxybutane-1,2,3-tricarboxylate. (2S,3R)-3-Hydroxybutane-1,2,3-tricarboxylate <=> (Z)-But-2-ene-1,2,3-tricarboxylate + H2O (R04425, EC 4.2.1.99). Catalysed by aconitate hydratase 2 / 2-methylisocitrate dehydratase: acnB (HEP75_02254); aconitate hydratase A / 2-methylisocitrate dehydratase: acnA (HEP75_02251).
(5) (2S,3R)-3-Hydroxybutane-1,2,3-tricarboxylate <=> Succinate. (2S,3R)-3-Hydroxybutane-1,2,3-tricarboxylate <=> Pyruvate + Succinate (R00409, EC 4.1.3.30). Catalysed by isocitrate/methylisocitrate lyase: aceA (HEP75_00302); methylisocitrate lyase: HEP75_03121.
(6) Succinate <=> Fumarate. Quinone + Succinate <=> Hydroquinone + Fumarate (R02164, EC 1.3.5.1). Catalysed by succinate dehydrogenase flavoprotein subunit: sdhA (HEP75_01999); succinate dehydrogenase iron-sulfur subunit: sdhB (HEP75_02000); succinate dehydrogenase cytochrome b subunit: sdhC (HEP75_01997); succinate dehydrogenase membrane anchor subunit: sdhD (HEP75_01998).
(7) Fumarate <=> (S)-Malate. (S)-Malate <=> Fumarate + H2O (R01082, EC 4.2.1.2). Catalysed by fumarate hydratase, class I: fumB (HEP75_01810); fumarate hydratase, class II: aspA (HEP75_02635).
(8) (S)-Malate <=> Oxaloacetate. (S)-Malate + NAD+ <=> Oxaloacetate + NADH + H+ (R00342, EC 1.1.1.37). Catalysed by malate dehydrogenase: mdh (HEP75_03244).

[Reaction sequence 3]
(1) beta-D-Glucose 6-phosphate <=> D-Glucono-1,5-lactone 6-phosphate. Reaction R02736 (HEP75_01994, HEP75_04135), as in step 1 of reaction sequence 1.
(2) D-Glucono-1,5-lactone 6-phosphate <=> 6-Phospho-D-gluconate. Reaction R02035 (HEP75_01992), as in step 2 of reaction sequence 1.
(3) 6-Phospho-D-gluconate <=> 2-Dehydro-3-deoxy-6-phospho-D-gluconate. 6-Phospho-D-gluconate <=> 2-Dehydro-3-deoxy-6-phospho-D-gluconate + H2O (R02036, EC 4.2.1.12). Catalysed by phosphogluconate dehydratase: HEP75_01991.
(4) 2-Dehydro-3-deoxy-6-phospho-D-gluconate <=> D-Glyceraldehyde 3-phosphate + Pyruvate (R05605, EC 4.1.2.14). Catalysed by 2-dehydro-3-deoxyphosphogluconate aldolase / (4S)-4-hydroxy-2-oxoglutarate aldolase: HEP75_01990.

[Reaction sequence 4]
(1) Sulfate <=> Adenylyl sulfate. ATP + Sulfate <=> Diphosphate + Adenylyl sulfate (R00529, EC 2.7.7.4). Catalysed by bifunctional enzyme CysN/CysC: HEP75_01025; sulfate adenylyltransferase subunit 2: HEP75_01024.
(2) Adenylyl sulfate <=> 3'-Phosphoadenylyl sulfate. ATP + Adenylyl sulfate <=> ADP + 3'-Phosphoadenylyl sulfate (R00509, EC 2.7.1.25). Catalysed by bifunctional enzyme CysN/CysC: HEP75_01025.
(3) 3'-Phosphoadenylyl sulfate <=> Sulfite. Thioredoxin + 3'-Phosphoadenylyl sulfate <=> Thioredoxin disulfide + Sulfite + Adenosine 3',5'-bisphosphate (R02021, EC 1.8.4.8). Catalysed by phosphoadenosine phosphosulfate reductase: HEP75_01021.
(4) Sulfite <=> Hydrogen sulfide. Hydrogen sulfide + 3 NADP+ + 3 H2O <=> Sulfite + 3 NADPH + 3 H+ (R00858, EC 1.8.1.2). Catalysed by sulfite reductase (NADPH) flavoprotein alpha-component: HEP75_00375, HEP75_01023, HEP75_01361; sulfite reductase (NADPH) hemoprotein beta-component: HEP75_01022.

[Reaction sequence 5 (genes listed for only part of it)]
(1) Nitrate <=> Nitrite. Reaction R00791 or R00794 or R00796 or R00798.
(2) Nitrite <=> Ammonia. Ammonia + 3 NAD+ + 2 H2O <=> Nitrite + 3 NADH + 3 H+ (R00787, EC 1.7.1.4). Catalysed by nitrite reductase [NAD(P)H] small subunit: HEP75_00697; nitrite reductase [NAD(P)H] large subunit: HEP75_00696. Alternatively: Ammonia + 3 NADP+ + 2 H2O <=> Nitrite + 3 NADPH + 3 H+ (R00789, EC 1.7.1.4). Catalysed by nitrite reductase [NAD(P)H] small subunit: HEP75_00697; nitrite reductase [NAD(P)H] large subunit: HEP75_00696.

[Reaction sequence 6 (genes listed for only part of it)]
(1) CO2 + D-Ribulose 1,5-bisphosphate <=> 3-Phospho-D-glycerate. Reaction R00024.
(2) 3-Phospho-D-glycerate <=> 3-Phospho-D-glyceroyl phosphate. ATP + 3-Phospho-D-glycerate <=> ADP + 3-Phospho-D-glyceroyl phosphate (R01512, EC 2.7.2.3). Catalysed by phosphoglycerate kinase: HEP75_00984.
(3) 3-Phospho-D-glyceroyl phosphate <=> D-Glyceraldehyde 3-phosphate. D-Glyceraldehyde 3-phosphate + Orthophosphate + NAD+ <=> 3-Phospho-D-glyceroyl phosphate + NADH + H+ (R01061, EC 1.2.1.12). Catalysed by glyceraldehyde 3-phosphate dehydrogenase (phosphorylating): gapA (HEP75_00971).
(4) D-Glyceraldehyde 3-phosphate <=> Glycerone phosphate (R01015, EC 5.3.1.1). Catalysed by triosephosphate isomerase (TIM): HEP75_02702.
(5) D-Glyceraldehyde 3-phosphate + Glycerone phosphate <=> D-Fructose 1,6-bisphosphate. D-Fructose 1,6-bisphosphate <=> Glycerone phosphate + D-Glyceraldehyde 3-phosphate (R01068, EC 4.1.2.13). Catalysed by fructose-bisphosphate aldolase, class I: HEP75_00987.
(6) D-Fructose 1,6-bisphosphate <=> D-Fructose 6-phosphate. D-Fructose 1,6-bisphosphate + H2O <=> D-Fructose 6-phosphate + Orthophosphate (R00762, EC 3.1.3.11). Catalysed by fructose-1,6-bisphosphatase I: cbbFC (HEP75_00025).
(7) D-Fructose 6-phosphate + D-Glyceraldehyde 3-phosphate <=> D-Erythrose 4-phosphate + D-Xylulose 5-phosphate. Reaction R01067 (tktA), as in step 8 of reaction sequence 1.
(8) D-Erythrose 4-phosphate + Glycerone phosphate <=> Sedoheptulose 1,7-bisphosphate. Sedoheptulose 1,7-bisphosphate <=> Glycerone phosphate + D-Erythrose 4-phosphate (R01829, EC 4.1.2.13). Catalysed by fructose-bisphosphate aldolase, class I: HEP75_00987.
(9) From the product of step 7: D-Erythrose 4-phosphate + D-Fructose 6-phosphate <=> Sedoheptulose 7-phosphate + D-Glyceraldehyde 3-phosphate. Reaction R08575 (HEP75_03347), as in step 7 of reaction sequence 1.
(10) From the product of step 8: Sedoheptulose 1,7-bisphosphate <=> Sedoheptulose 7-phosphate. Reaction R01845.
(11) Sedoheptulose 7-phosphate + D-Glyceraldehyde 3-phosphate <=> D-Ribose 5-phosphate + D-Xylulose 5-phosphate. Reaction R01641 (tktA), as in step 6 of reaction sequence 1.
(12) D-Ribose 5-phosphate <=> D-Ribulose 5-phosphate. Reaction R01056 (rpiA, HEP75_00093), as in step 5 of reaction sequence 1.
(13) From the product of step 11: D-Xylulose 5-phosphate <=> D-Ribulose 5-phosphate. Reaction R01529 (HEP75_03898), as in step 4 of reaction sequence 1.
(14) D-Ribulose 5-phosphate <=> D-Ribulose 1,5-bisphosphate. Reaction R01523.

[Reaction sequence 7 (genes listed for only part of it)]
(1) Acetyl-CoA <=> Pyruvate. Reaction R01196 or R10866.
(2) Pyruvate <=> Phosphoenolpyruvate. ATP + Pyruvate + H2O <=> AMP + Phosphoenolpyruvate + Orthophosphate (R00199, EC 2.7.9.2). Catalysed by pyruvate, water dikinase: HEP75_02465.
(3) Phosphoenolpyruvate <=> Oxaloacetate. Orthophosphate + Oxaloacetate <=> H2O + Phosphoenolpyruvate + CO2 (R00345, EC 4.1.1.31). Catalysed by phosphoenolpyruvate carboxylase: HEP75_00747.
(4) Oxaloacetate <=> (S)-Malate. Reaction R00342 (mdh), as in step 8 of reaction sequence 2.
(5) (S)-Malate <=> Fumarate. Reaction R01082 (fumB, aspA), as in step 7 of reaction sequence 2.
(6) Fumarate <=> Succinate. Reaction R02164 (sdhA, sdhB, sdhC, sdhD), as in step 6 of reaction sequence 2.
(7) Succinate <=> Succinyl-CoA. ATP + Succinate + CoA <=> ADP + Orthophosphate + Succinyl-CoA (R00405, EC 6.2.1.5). Catalysed by succinyl-CoA synthetase alpha subunit: sucD (HEP75_01069); succinyl-CoA synthetase beta subunit: HEP75_01068.
(8) Succinyl-CoA <=> 2-Oxoglutarate. 2 Reduced ferredoxin + Succinyl-CoA + CO2 + 2 H+ <=> 2 Oxidized ferredoxin + 2-Oxoglutarate + CoA (R01197, EC 1.2.7.3). Catalysed by 2-oxoglutarate ferredoxin oxidoreductase subunit delta: HEP75_00227.
(9) 2-Oxoglutarate <=> Isocitrate. Isocitrate + NADP+ <=> 2-Oxoglutarate + CO2 + NADPH + H+ (R00267, EC 1.1.1.42). Catalysed by isocitrate dehydrogenase: HEP75_00553.
(10) Isocitrate <=> cis-Aconitate. Isocitrate <=> cis-Aconitate + H2O (R01900, EC 4.2.1.3). Catalysed by aconitate hydratase 2 / 2-methylisocitrate dehydratase: acnB; aconitate hydratase A / 2-methylisocitrate dehydratase: acnA.
(11) cis-Aconitate <=> Citrate. Citrate <=> cis-Aconitate + H2O (R01325, EC 4.2.1.3). Catalysed by aconitate hydratase 2 / 2-methylisocitrate dehydratase: acnB; aconitate hydratase A / 2-methylisocitrate dehydratase: acnA.
(12) Citrate <=> (3S)-Citryl-CoA. Reaction R01322.
(13) (3S)-Citryl-CoA <=> Oxaloacetate + Acetyl-CoA. Reaction R00354.

[Reaction sequence 8 (genes listed for only part of it)]
(1) D-Galacturonate <=> D-Tagaturonate (R01983, EC 5.3.1.12). Catalysed by glucuronate isomerase: HEP75_04284.
(2) D-Tagaturonate <=> D-Altronate. Reaction R02555.
(3) D-Altronate <=> 2-Dehydro-3-deoxy-D-gluconate. Reaction R01540.
(4) 2-Dehydro-3-deoxy-D-gluconate <=> 2-Dehydro-3-deoxy-6-phospho-D-gluconate. ATP + 2-Dehydro-3-deoxy-D-gluconate <=> ADP + 2-Dehydro-3-deoxy-6-phospho-D-gluconate (R01541, EC 2.7.1.45). Catalysed by 2-dehydro-3-deoxygluconokinase: HEP75_00049.
(5) 2-Dehydro-3-deoxy-6-phospho-D-gluconate <=> Pyruvate + D-Glyceraldehyde 3-phosphate. Reaction R05605 (HEP75_01990), as in step 4 of reaction sequence 3.

[Further reactions]
  Acetyl-CoA <=> Malonyl-CoA. ATP + Acetyl-CoA + HCO3- <=> ADP + Orthophosphate + Malonyl-CoA (R00742, EC 6.4.1.2). Catalysed by acetyl-CoA carboxylase, biotin carboxylase subunit: accC (HEP75_03835); acetyl-CoA carboxylase carboxyl transferase subunit alpha: accA (HEP75_01540); acetyl-CoA carboxylase carboxyl transferase subunit beta: HEP75_02706; acetyl-CoA carboxylase biotin carboxyl carrier protein: HEP75_03833.
  3-Hydroxypropionyl-CoA <=> Propenoyl-CoA. 3-Hydroxypropionyl-CoA <=> Propenoyl-CoA + H2O (R03045, EC 4.2.1.17). Catalysed by 3-hydroxyacyl-CoA dehydrogenase / enoyl-CoA hydratase / 3-hydroxybutyryl-CoA epimerase: HEP75_02890.
  Crotonoyl-CoA <=> (S)-3-Hydroxybutanoyl-CoA. (S)-3-Hydroxybutanoyl-CoA <=> Crotonoyl-CoA + H2O (R03026, EC 4.2.1.17). Catalysed by 3-hydroxyacyl-CoA dehydrogenase / enoyl-CoA hydratase / 3-hydroxybutyryl-CoA epimerase: HEP75_02890.
  (S)-3-Hydroxybutanoyl-CoA <=> Acetoacetyl-CoA. (S)-3-Hydroxybutanoyl-CoA + NAD+ <=> Acetoacetyl-CoA + NADH + H+ (R01975, EC 1.1.1.35). Catalysed by 3-hydroxyacyl-CoA dehydrogenase / enoyl-CoA hydratase / 3-hydroxybutyryl-CoA epimerase: HEP75_02890; 3-hydroxyacyl-CoA dehydrogenase: fadB (HEP75_02504).
  Acetoacetyl-CoA <=> Acetyl-CoA. 2 Acetyl-CoA <=> CoA + Acetoacetyl-CoA (R00238, EC 2.3.1.16, 2.3.1.9). Catalysed by acetyl-CoA C-acetyltransferase: HEP75_00251, HEP75_02859; acetyl-CoA acyltransferase: fadA (HEP75_02505).
  2-Hydroxy-2,4-pentadienoate <=> 4-Hydroxy-2-oxopentanoate. 2-Hydroxy-2,4-pentadienoate + H2O <=> 4-Hydroxy-2-oxopentanoate (R02601, EC 4.2.1.80). Catalysed by 2-keto-4-pentenoate hydratase: HEP75_00085.
  Acetoacetyl-CoA <=> (R)-3-Hydroxybutanoyl-CoA. (R)-3-Hydroxybutanoyl-CoA + NADP+ <=> Acetoacetyl-CoA + NADPH + H+ (R01977, EC 1.1.1.36). Catalysed by acetoacetyl-CoA reductase: HEP75_00822, HEP75_01765.
  Oxaloacetate + Acetyl-CoA <=> Citrate. Citrate + CoA <=> Acetyl-CoA + H2O + Oxaloacetate (R00351, EC 2.3.3.1, 2.3.3.5). Catalysed by citrate synthase: gltA (HEP75_00925), HEP75_03122; 2-methylcitrate synthase: HEP75_03119.
  Isocitrate <=> Oxalosuccinate. Isocitrate + NADP+ <=> Oxalosuccinate + NADPH + H+ (R01899, EC 1.1.1.42). Catalysed by isocitrate dehydrogenase: HEP75_00553.
  Oxalosuccinate <=> 2-Oxoglutarate. Oxalosuccinate <=> 2-Oxoglutarate + CO2 (R00268, EC 1.1.1.42). Catalysed by isocitrate dehydrogenase: HEP75_00553.
  2-Oxoglutarate <=> L-Glutamate. L-Glutamate + NADP+ + H2O <=> 2-Oxoglutarate + Ammonia + NADPH + H+ (R00248, EC 1.4.1.13). Catalysed by glutamate synthase (NADPH) large chain: gltB (HEP75_00194); glutamate synthase (NADPH) small chain: HEP75_00193.
  5-Aminopentanoate <=> 5-Oxopentanoate. 5-Aminopentanoate + 2-Oxoglutarate <=> 5-Oxopentanoate + L-Glutamate (R02274, EC 2.6.1.48). Catalysed by 4-aminobutyrate aminotransferase / (S)-3-amino-2-methylpropionate transaminase / 5-aminovalerate transaminase: HEP75_02030.
  5-Oxopentanoate <=> Glutarate. 5-Oxopentanoate + NAD+ + H2O <=> Glutarate + NADH + H+ (R02401, EC 1.2.1.20). Catalysed by succinate-semialdehyde dehydrogenase / glutarate-semialdehyde dehydrogenase: HEP75_01654.
  Glutaryl-CoA <=> Crotonoyl-CoA. Glutaryl-CoA + Electron-transferring flavoprotein <=> Crotonoyl-CoA + Reduced electron-transferring flavoprotein + CO2 (R02488, EC 1.3.8.6). Catalysed by glutaryl-CoA dehydrogenase: HEP75_01823.
  L-Lysine <=> D-Lysine (R00460, EC 5.1.1.10). Catalysed by amino-acid racemase: ygeA (HEP75_02183).
  Delta1-Piperideine-2-carboxylate <=> L-Pipecolate. L-Pipecolate + NADP+ <=> Delta1-Piperideine-2-carboxylate + NADPH + H+ (R02203, EC 1.5.1.21). Catalysed by delta1-piperideine-2-carboxylate reductase: HEP75_01876.
  L-2-Aminoadipate 6-semialdehyde <=> L-2-Aminoadipate (R13037). Catalysed by L-aminoadipate-semialdehyde dehydrogenase: HEP75_02191.
  2-Oxoadipate <=> (R)-2-Hydroxyglutarate. 2-Oxoadipate + Oxygen <=> (R)-2-Hydroxyglutarate + CO2 (R13011, EC 1.13.11.93). Catalysed by 2-oxoadipate dioxygenase/decarboxylase: HEP75_00543.
  Glycine <=> L-Serine. 5,10-Methylenetetrahydrofolate + Glycine + H2O <=> Tetrahydrofolate + L-Serine (R00945, EC 2.1.2.1). Catalysed by glycine hydroxymethyltransferase: glyA (HEP75_03515).
  Hydroxypyruvate <=> D-Glycerate. D-Glycerate + NAD+ <=> Hydroxypyruvate + NADH + H+ (R01388, EC 1.1.1.81). Catalysed by glyoxylate/hydroxypyruvate/2-ketogluconate reductase: HEP75_02719.
  D-Glycerate <=> 2-Phospho-D-glycerate. D-Glycerate + ATP <=> 2-Phospho-D-glycerate + ADP (R08572, EC 2.7.1.165). Catalysed by glycerate 2-kinase: HEP75_00121.
  2-Phospho-D-glycerate <=> Phosphoenolpyruvate. 2-Phospho-D-glycerate <=> Phosphoenolpyruvate + H2O (R00658, EC 4.2.1.11). Catalysed by enolase 1/2/3: eno (HEP75_02072).
  5-Carboxy-2-pentenoyl-CoA <=> (3S)-3-Hydroxyadipyl-CoA. 5-Carboxy-2-pentenoyl-CoA + H2O <=> (3S)-3-Hydroxyadipyl-CoA (R06942, EC 4.2.1.17). Catalysed by 3-hydroxyacyl-CoA dehydrogenase / enoyl-CoA hydratase / 3-hydroxybutyryl-CoA epimerase: HEP75_02890.
  (3S)-3-Hydroxyadipyl-CoA <=> 3-Oxoadipyl-CoA. (3S)-3-Hydroxyadipyl-CoA + NAD+ <=> 3-Oxoadipyl-CoA + NADH + H+ (R06941, EC 1.1.1.35). Catalysed by 3-hydroxyacyl-CoA dehydrogenase / enoyl-CoA hydratase / 3-hydroxybutyryl-CoA epimerase: HEP75_02890.
  3-Oxoadipyl-CoA <=> Succinyl-CoA. Succinyl-CoA + Acetyl-CoA <=> CoA + 3-Oxoadipyl-CoA (R00829, EC 2.3.1.16). Catalysed by acetyl-CoA acyltransferase: fadA.
  Acetate <=> Acetyl-CoA. ATP + Acetate + CoA <=> AMP + Diphosphate + Acetyl-CoA (R00235, EC 6.2.1.1). Catalysed by acetyl-CoA synthetase: acs_2 (HEP75_04240).
  10-Formyltetrahydrofolate <=> 5,10-Methenyltetrahydrofolate. 5,10-Methenyltetrahydrofolate + H2O <=> 10-Formyltetrahydrofolate + H+ (R01655, EC 3.5.4.9). Catalysed by methylenetetrahydrofolate dehydrogenase (NADP+) / methenyltetrahydrofolate cyclohydrolase: HEP75_02489.
  5,10-Methenyltetrahydrofolate <=> 5,10-Methylenetetrahydrofolate. 5,10-Methylenetetrahydrofolate + NADP+ <=> 5,10-Methenyltetrahydrofolate + NADPH (R01220, EC 1.5.1.5). Catalysed by methylenetetrahydrofolate dehydrogenase (NADP+) / methenyltetrahydrofolate cyclohydrolase: HEP75_02489.
  5,10-Methylenetetrahydrofolate <=> 5-Methyltetrahydrofolate. 5-Methyltetrahydrofolate + NAD+ <=> 5,10-Methylenetetrahydrofolate + NADH + H+ (R07168, EC 1.5.1.54). Catalysed by methylenetetrahydrofolate reductase (NADH): HEP75_00732.
  (2R)-3-Sulfolactate <=> 3-Sulfopyruvate. (2R)-3-Sulfolactate + NAD+ <=> 3-Sulfopyruvate + NADH + H+ (R07136, EC 1.1.1.37). Catalysed by malate dehydrogenase: mdh.
  D-Galactonate <=> 2-Dehydro-3-deoxy-D-galactonate. D-Galactonate <=> 2-Dehydro-3-deoxy-D-galactonate + H2O (R03033, EC 4.2.1.6). Catalysed by galactonate dehydratase: HEP75_02156.
  L-Aspartate <=> 4-Phospho-L-aspartate. ATP + L-Aspartate <=> ADP + 4-Phospho-L-aspartate (R00480, EC 2.7.2.4). Catalysed by bifunctional aspartokinase / homoserine dehydrogenase 1: HEP75_02194; bifunctional diaminopimelate decarboxylase / aspartate kinase: HEP75_01385.
  4-Phospho-L-aspartate <=> L-Aspartate 4-semialdehyde. L-Aspartate 4-semialdehyde + Orthophosphate + NADP+ <=> 4-Phospho-L-aspartate + NADPH + H+ (R02291, EC 1.2.1.11). Catalysed by aspartate-semialdehyde dehydrogenase: HEP75_02718.
  3-Oxopropanoate <=> Acetyl-CoA. 3-Oxopropanoate + CoA + NAD+ <=> Acetyl-CoA + CO2 + NADH + H+ (R00705, EC 1.2.1.18, 1.2.1.27). Catalysed by malonate-semialdehyde dehydrogenase (acetylating) / methylmalonate-semialdehyde dehydrogenase: HEP75_01629.
  3-Oxopropanoate <=> Acetyl-CoA. 3-Oxopropanoate + CoA + NADP+ <=> Acetyl-CoA + CO2 + NADPH + H+ (R00706, EC 1.2.1.18). Catalysed by malonate-semialdehyde dehydrogenase (acetylating) / methylmalonate-semialdehyde dehydrogenase: HEP75_01629.
  D-Fructose 6-phosphate <=> D-Fructose 1,6-bisphosphate. ATP + D-Fructose 6-phosphate <=> ADP + D-Fructose 1,6-bisphosphate (R00756, EC 2.7.1.11). Catalysed by ATP-dependent phosphofructokinase / diphosphate-dependent phosphofructokinase: HEP75_00875.
  (S)-Malate <=> Pyruvate + CO2. (S)-Malate + NADP+ <=> Pyruvate + CO2 + NADPH + H+ (R00216, EC 1.1.1.40). Catalysed by malate dehydrogenase (oxaloacetate-decarboxylating)(NADP+): maeB (HEP75_00835).
  2-Oxo-2,3-dihydrofuran-5-acetate <=> 3-Oxoadipate. 2-Oxo-2,3-dihydrofuran-5-acetate + H2O <=> 3-Oxoadipate (R02991, EC 3.1.1.24). Catalysed by 3-oxoadipate enol-lactonase: HEP75_00322.
  3-(Methylthio)propanoyl-CoA <=> 3-(Methylthio)acryloyl-CoA. 3-(Methylthio)propanoyl-CoA + Acceptor <=> 3-(Methylthio)acryloyl-CoA + Reduced acceptor (R11130, EC 1.3.99.41). Catalysed by 3-(methylsulfanyl)propanoyl-CoA dehydrogenase: HEP75_01746.
  Methanol <=> Formaldehyde. Methanol + 2 Ferricytochrome cL <=> Formaldehyde + 2 Ferrocytochrome cL + 2 H+ (R01146, EC 1.1.2.10). Catalysed by lanthanide-dependent methanol dehydrogenase: HEP75_03461.
  Acetaldehyde <=> Acetate. Acetaldehyde + NADP+ + H2O <=> Acetate + NADPH + H+ (R00711, EC 1.2.1.-). Catalysed by aldehyde dehydrogenase: aldA (HEP75_00032).
  Glycolate <=> Glyoxylate. Glycolate + NADP+ <=> Glyoxylate + NADPH + H+ (R00465, EC 1.1.1.79). Catalysed by glyoxylate/hydroxypyruvate/2-ketogluconate reductase: HEP75_02719.
  Succinate <=> Succinyl-CoA. Succinyl-CoA + Acetate <=> Acetyl-CoA + Succinate (R10343, EC 2.8.3.18). Catalysed by succinyl-CoA:acetate CoA-transferase: HEP75_03815.
  Fumarate + Acetoacetate <=> 4-Fumarylacetoacetate. Acetoacetate + Fumarate <=> 4-Fumarylacetoacetate + H2O (R01364, EC 3.7.1.2). Catalysed by fumarylacetoacetate (FAA) hydrolase: HEP75_03626.
  (S)-Malate <=> Glyoxylate. (S)-Malate + CoA <=> Acetyl-CoA + H2O + Glyoxylate (R00472, EC 2.3.3.9). Catalysed by malate synthase: HEP75_00301.
  Pyruvate <=> Phosphoenolpyruvate. ATP + Pyruvate <=> ADP + Phosphoenolpyruvate (R00200, EC 2.7.1.40). Catalysed by pyruvate kinase: pykA (HEP75_00986).
  Pyruvate <=> Acetyl-CoA. Pyruvate + CoA + NAD+ <=> Acetyl-CoA + CO2 + NADH + H+ (R00209, EC 1.2.1.104). Catalysed by pyruvate dehydrogenase E1 component: HEP75_03799; dihydrolipoyl dehydrogenase: HEP75_02644, lpdA (HEP75_03682); pyruvate dehydrogenase E2 component (dihydrolipoyllysine-residue acetyltransferase): HEP75_03683.
  Pyruvate + Succinate semialdehyde <=> 2,4-Dihydroxyhept-2-enedioate. Succinate semialdehyde + Pyruvate <=> 2,4-Dihydroxyhept-2-enedioate (R01647, EC 4.1.2.52). Catalysed by 4-hydroxy-2-oxoheptanedioate aldolase: mphE (HEP75_01116).
  Succinate semialdehyde <=> Succinate. Succinate semialdehyde + NAD+ + H2O <=> Succinate + NADH + H+ (R00713, EC 1.2.1.16). Catalysed by succinate-semialdehyde dehydrogenase / glutarate-semialdehyde dehydrogenase: HEP75_01654.
  Succinate semialdehyde <=> Succinate. Succinate semialdehyde + NADP+ + H2O <=> Succinate + NADPH + H+ (R00714, EC 1.2.1.16, 1.2.1.79). Catalysed by succinate-semialdehyde dehydrogenase / glutarate-semialdehyde dehydrogenase: HEP75_01654.

The pathway described above: Microbial metabolism in diverse environments - Xanthomonas sp. SI
KEGG pathway xai01120
Class: Pathway map
